One subsystem of The Consensus Genome-Scale Metabolic Model of Yeast (hongzhonglu/digital_cell_course), a genome-scale metabolic model of Saccharomyces cerevisiae S288C: 34 reactions.

1. ergosterol transport
   ergosterol [cytoplasm] <-> ergosterol [lipid particle]

2. H+ diffusion
   H+ [cytoplasm] <-> H+ [lipid particle]

3. coenzyme A: cytoplasm to LP
   CoA [cytoplasm] <-> CoA [lipid particle]
   Evidence: PMID 22672422
   Note: MetaNetX ID curated (PR #220)

4. hexadecanoate (n-C16:0) transport, cytoplasm-lipid particle
   palmitate [cytoplasm] <-> palmitate [lipid particle]

5. hexadecenoate (n-C16:1) transport, cytoplasm-lipid particle
   palmitoleate [cytoplasm] <-> palmitoleate [lipid particle]

6. octadecanoate (n-C18:0) transport, cytoplasm-lipid particle
   stearate [cytoplasm] <-> stearate [lipid particle]

7. octadecenoate (n-C18:1) transport, cytoplasm-lipid particle
   oleate [cytoplasm] <-> oleate [lipid particle]

8. lauroyl-CoA transport, cytoplasm-lipid particle
   lauroyl-CoA [cytoplasm] <-> lauroyl-CoA [lipid particle]

9. myristoyl-CoA transport, cytoplasm-lipid particle
   myristoyl-CoA [cytoplasm] <-> myristoyl-CoA [lipid particle]

10. palmitoyl-CoA transport, cytoplasm-lipid particle
   palmitoyl-CoA [cytoplasm] <-> palmitoyl-CoA [lipid particle]

11. palmitoleoyl-CoA transport, cytoplasm-lipid particle
   palmitoleoyl-CoA(4-) [cytoplasm] <-> palmitoleoyl-CoA(4-) [lipid particle]

12. stearoyl-CoA transport, cytoplasm-lipid particle
   stearoyl-CoA [cytoplasm] <-> stearoyl-CoA [lipid particle]

13. oleoyl-CoA transport, cytoplasm-lipid particle
   oleoyl-CoA [cytoplasm] <-> oleoyl-CoA [lipid particle]

14. glycerol 3-phosphate transport, cytoplasm-lipid particle
   glycerol 3-phosphate [cytoplasm] <-> glycerol 3-phosphate [lipid particle]

15. dihydroxyacetone phosphate transport, cytoplasm-lipid particle
   dihydroxyacetone phosphate [cytoplasm] <-> dihydroxyacetone phosphate [lipid particle]

16. NADPH transport, cytoplasm-lipid particle
   NADPH [cytoplasm] <-> NADPH [lipid particle]

17. NADP(+) transport, cytoplasm-lipid particle
   NADP(+) [cytoplasm] <-> NADP(+) [lipid particle]

18. ATP transport, cytoplasm-lipid particle
   ATP [cytoplasm] <-> ATP [lipid particle]

19. AMP transport, cytoplasm-lipid particle
   AMP [cytoplasm] <-> AMP [lipid particle]

20. diphosphate transport, cytoplasm-lipid particle
   diphosphate [cytoplasm] <-> diphosphate [lipid particle]

21. diglyceride (1-16:0, 2-16:1) transport, cytoplasm-lipid particle
   diglyceride (1-16:0, 2-16:1) [cytoplasm] <-> diglyceride (1-16:0, 2-16:1) [lipid particle]

22. diglyceride (1-16:1, 2-16:1) transport, cytoplasm-lipid particle
   diglyceride (1-16:1, 2-16:1) [cytoplasm] <-> diglyceride (1-16:1, 2-16:1) [lipid particle]

23. diglyceride (1-18:0, 2-16:1) transport, cytoplasm-lipid particle
   diglyceride (1-18:0, 2-16:1) [cytoplasm] <-> diglyceride (1-18:0, 2-16:1) [lipid particle]

24. diglyceride (1-18:1, 2-16:1) transport, cytoplasm-lipid particle
   diglyceride (1-18:1, 2-16:1) [cytoplasm] <-> diglyceride (1-18:1, 2-16:1) [lipid particle]

25. diglyceride (1-16:0, 2-18:1) transport, cytoplasm-lipid particle
   diglyceride (1-16:0, 2-18:1) [cytoplasm] <-> diglyceride (1-16:0, 2-18:1) [lipid particle]

26. diglyceride (1-16:1, 2-18:1) transport, cytoplasm-lipid particle
   diglyceride (1-16:1, 2-18:1) [cytoplasm] <-> diglyceride (1-16:1, 2-18:1) [lipid particle]

27. diglyceride (1-18:0, 2-18:1) transport, cytoplasm-lipid particle
   diglyceride (1-18:0, 2-18:1) [cytoplasm] <-> diglyceride (1-18:0, 2-18:1) [lipid particle]

28. diglyceride (1-18:1, 2-18:1) transport, cytoplasm-lipid particle
   diglyceride (1-18:1, 2-18:1) [cytoplasm] <-> diglyceride (1-18:1, 2-18:1) [lipid particle]

29. H2O transport, cytoplasm-lipid particle
   H2O [cytoplasm] <-> H2O [lipid particle]

30. glycerol transport, lipid particle-cytoplasm
   glycerol [lipid particle] <-> glycerol [cytoplasm]

31. docosanoyl-CoA transport, lipid particle-cytoplasm
   docosanoyl-CoA [lipid particle] <-> docosanoyl-CoA [cytoplasm]

32. tetracosanoyl-CoA transport, lipid particle-cytoplasm
   tetracosanoyl-CoA [lipid particle] <-> tetracosanoyl-CoA [cytoplasm]

33. hexacosanoyl-CoA transport, lipid particle-cytoplasm
   hexacosanoyl-CoA [lipid particle] <-> hexacosanoyl-CoA [cytoplasm]

34. farnesyl diphosphate transport
   farnesyl diphosphate [cytoplasm] <-> farnesyl diphosphate [lipid particle]
   Note: added after Gapfilling (PR #185); seed:rxn13290; unknown transporter

Subsystem: Transport [c, lp]